One subsystem of 2_gapfilling_blastp (AuReMe/MeneVal), a genome-scale metabolic model of an organism or community that the file does not name: 4 reactions and 10 genes.

1. 2,3,4-saturated fatty acyl-CoA synthetase
   a 2,3,4-saturated fatty acid + CoA + ATP => a 2,3,4-saturated fatty acyl CoA + diphosphate + AMP  (cytosol)
   Genes: (c2209) or (c3109)

2. Putative crotonase
   a (2E)-2-enoyl-CoA + H2O => a 2,3,4-saturated (3S)-3-hydroxyacyl-CoA  (cytosol)
   Genes: (c2886) or (c4793) or (c5301) or (c5023)

3. (S)-3-hydroxyacyl-CoA:NAD+ oxidoreductase
   a 2,3,4-saturated (3S)-3-hydroxyacyl-CoA + NAD+ => NADH + a 2,3,4-saturated 3-oxoacyl-CoA + H+  (cytosol)
   Genes: (c2886) or (c4793) or (c2467)

4. Probable 3-ketoacyl-CoA thiolase
   CoA + a 2,3,4-saturated 3-oxoacyl-CoA => a 2,3,4-saturated fatty acyl CoA + acetyl-CoA  (cytosol)
   Genes: (c4792) or (c2887) or (c2767)

Genes: c2209, c3109, c2886, c4793, c5301, c5023, c4792, c2887, c2767, c2467

Subsystem: fatty acid beta-oxidation VI (peroxisome)